hydroxycinnamic acid tyramine amides biosynthesis in Diaphorobacter nitroreducens
Subsystem of Diaphorobacter-nitroreducens (paromita98/RECONSTRUCTION-OF-GENOME-SCALE-METABOLIC-MODEL), a genome-scale metabolic model of Diaphorobacter nitroreducens. It holds 3 reactions.

1. L-tyrosine carboxy-lyase (tyramine-forming) (rxn00529_c0), EC 4.1.1.28, 4.1.1.25
   H+ + L-Tyrosine → CO2 + Tyramine  (cytosol)

2. Feruloyl-CoA:tyramine N-(hydroxycinnamoyl)transferase (rxn01718_c0), EC 2.3.1.110
   Tyramine + Feruloyl-CoA → H+ + CoA + N-Feruloyltyramine  (cytosol)

3. 3,4-Dihydroxy-L-phenylalanine carboxy-lyase (rxn01499_c0), EC 4.1.1.28, 4.1.1.25
   H+ + L-Dopa → CO2 + Dopamine  (cytosol)